Vitamin B6 metabolism in Escherichia coli KTE177
Subsystem of AGORA2 Escherichia coli KTE177, a genome-scale metabolic model of Escherichia coli KTE177, version 2.01. It holds 15 reactions and 20 genes.

1. Erythrose 4-phosphate dehydrogenase, EC 1.2.1.72
   D-Erythrose 4-phosphate + H2O + NAD+ <-> 4-Phospho-D-erythronate + 2 H+ + NADH  (cytosol)
   Genes: 1169402.3.1530.peg
   MetaNetX MNXR1822

2. Erythronate 4-phosphate (4per) dehydrogenase, EC 1.1.1.290
   4-Phospho-D-erythronate + NAD+ <-> H+ + NADH + 2-Oxo-3-hydroxy-4-phosphobutanoate  (cytosol)
   Genes: 1169402.3.2487_3.peg or 1169402.3.3065_4.peg
   MetaNetX MNXR4160

3. O-Phospho-4-hydroxy-L-threonine:2-oxoglutarate aminotransferase, EC 2.6.1.52
   L-glutamate + 2-Oxo-3-hydroxy-4-phosphobutanoate <-> 2-Oxoglutarate + O-Phospho-4-hydroxy-L-threonine  (cytosol)
   Genes: 1169402.3.994.peg
   MetaNetX MNXR32039

4. 4-Hydroxy-L-threonine synthase, EC 4.2.3.1
   H2O + O-Phospho-4-hydroxy-L-threonine -> 4-Hydroxy-L-threonine + phosphate  (cytosol)
   Genes: WP_000781055.1 or WKU_RS23400
   MetaNetX MNXR239

5. NAD-dependent threonine 4-phosphate dehydrogenase, EC 1.1.1.262
   NAD+ + O-Phospho-4-hydroxy-L-threonine <-> 2-Amino-3-oxo-4-phosphonooxybutyrate + H+ + NADH  (cytosol)
   Genes: 1169402.3.86_6.peg
   MetaNetX MNXR85368

6. 4-hydroxythreonine-4-phosphate dehydrogenase, EC 1.1.1.262
   2-Amino-3-oxo-4-phosphonooxybutyrate + H+ -> 3-Amino-2-oxopropyl phosphate + CO2  (cytosol)
   Genes: WKU_RS23145 or WP_000241280.1
   MetaNetX MNXR85587

7. pyridoxine 5-phosphate synthase, EC 2.6.99.2
   3-Amino-2-oxopropyl phosphate + 1-deoxy-D-xylulose 5-phosphate -> 2 H2O + H+ + Pyridoxine 5-phosphate + phosphate  (cytosol)
   Genes: 1169402.3.2737.peg
   MetaNetX MNXR8716

8. Pyridoxine 5-Phosphate Oxidase, EC 1.4.3.5
   O2 + Pyridoxine 5-phosphate -> Hydrogen peroxide + Pyridoxal 5-phosphate  (cytosol)
   Genes: 1169402.3.1776.peg
   MetaNetX MNXR4138

9. Pyridoxal 5-Phosphate Phosphatase, EC 3.1.3.74
   H2O + Pyridoxal 5-phosphate -> phosphate + Pyridoxal  (cytosol)
   Genes: 1169402.3.843_16.peg
   Rhea 20536; KEGG R00173; MetaNetX MNXR103368

10. Pyridoxal Kinase, EC 2.7.1.35
   ATP + Pyridoxal -> ADP + H+ + Pyridoxal 5-phosphate  (cytosol)
   Genes: 1169402.3.1774_11.peg or 1169402.3.2566_11.peg
   Rhea 10227; KEGG R00174; MetaNetX MNXR103361

11. pyridoxine 5-phosphate oxidase (anaerboic, EC 1.4.3.5
   NAD+ + Pyridoxine 5-phosphate -> H+ + NADH + Pyridoxal 5-phosphate  (cytosol)

12. 4-(phosphonooxy)threonine:NAD oxidoreductase
   NAD+ + O-Phospho-4-hydroxy-L-threonine <-> 3-Amino-2-oxopropyl phosphate + CO2 + NADH  (cytosol)
   Genes: WP_000241280.1 or WKU_RS23145

13. Pyridoxamine Kinase, EC 2.7.1.35
   ATP + Pyridoxamine -> ADP + H+ + Pyridoxamine 5-phosphate  (cytosol)
   Genes: (WKU_RS11270 or WKU_RS15095 or WP_001302086.1) or (WKU_RS23405 or WP_000241652.1)
   Rhea 25107; KEGG R02493; MetaNetX MNXR103357

14. Pyridoxamine 5-Phosphate Oxidase, EC 1.4.3.5
   H2O + O2 + Pyridoxamine 5-phosphate -> Hydrogen peroxide + Ammonium + Pyridoxal 5-phosphate  (cytosol)
   Genes: WKU_RS15085
   MetaNetX MNXR84084

15. Pyridoxine Kinase, EC 2.7.1.35
   ATP + Pyridoxine -> ADP + H+ + Pyridoxine 5-phosphate  (cytosol)
   Genes: (WKU_RS11270 or WP_001302086.1 or WKU_RS15095) or (WP_000241652.1 or WKU_RS23405)
   Rhea 25111; KEGG R01909; MetaNetX MNXR103362